Pathway: Sulfur metabolism - Mycobacterium tuberculosis variant bovis AF2122/97
KEGG pathway mbo00920
Organism: Mycobacterium tuberculosis variant bovis AF2122/97 (Prokaryotes > Bacteria > Actinomycetota > Mycobacterium)
Derived from the reference map by orthology, which does not show that the pathway is active here.
Class: Metabolism > Energy metabolism

Sulfur is an essential element for life and the metabolism of organic sulfur compounds plays an important role in the global sulfur cycle. Sulfur occurs in various oxidation states ranging from +6 in sulfate to -2 in sulfide (H2S). Sulfate reduction can occur in both an energy consuming assimilatory pathway and an energy producing dissimilatory pathway. The assimilatory pathway, which is found in a wide range of organisms, produces reduced sulfur compounds for the biosynthesis of S-containing amino acids and does not lead to direct excretion of sulfide. In the dissimilatory pathway, which is restricted to obligatory anaerobic bacterial and archaeal lineages, sulfate (or sulfur) is the terminal electron acceptor of the respiratory chain producing large quantities of inorganic sulfide. Both pathways start from the activation of sulfate by reaction with ATP to form adenylyl sulfate (APS). In the assimilatory pathway APS is converted to 3'-phosphoadenylyl sulfate (PAPS) and then reduced to sulfite, and sulfite is further reduced to sulfide by the assimilatory sulfite reductase. In the dissimilatory pathway APS is directly reduced to sulfite, and sulfite is further reduced to sulfide by the dissimilatory sulfite reductase. The capacity for oxidation of sulfur is quite widespread among bacteria and archaea, comprising phototrophs and chemolithoautotrophs. The SOX (sulfur-oxidation) system is a well-known sulfur oxidation pathway and is found in both photosynthetic and non-photosynthetic sulfur-oxidizing bacteria. Green sulfur bacteria and purple sulfur bacteria carry out anoxygenic photosynthesis with reduced sulfur compounds such as sulfide and elemental sulfur, as well as thiosulfate (in some species with the SOX system), as the electron donor for photoautotrophic growth. In some chemolithoautotrophic sulfur oxidizers (such as Thiobacillus denitrificans), it has been suggested that dissimilatory sulfur reduction enzymes operate in the reverse direction, forming a sulfur oxidation pathway from sulfite to APS and then to sulfate.

Assimilatory sulfate reduction, sulfate => H2S (module M00176, complete in this genome):
(1) Sulfate <=> Adenylyl sulfate. ATP + Sulfate <=> Diphosphate + Adenylyl sulfate (R00529, EC 2.7.7.4). Catalysed by bifunctional enzyme CysN/CysC: cysN (BQ2027_MB1317); sulfate adenylyltransferase subunit 2: cysD (BQ2027_MB1316).
(2) Adenylyl sulfate => 3'-Phosphoadenylyl sulfate. ATP + Adenylyl sulfate <=> ADP + 3'-Phosphoadenylyl sulfate (R00509, EC 2.7.1.25). Catalysed by bifunctional enzyme CysN/CysC: cysN.
(3) 3'-Phosphoadenylyl sulfate => Sulfite. Thioredoxin + 3'-Phosphoadenylyl sulfate <=> Thioredoxin disulfide + Sulfite + Adenosine 3',5'-bisphosphate (R02021, EC 1.8.4.8). Catalysed by phosphoadenosine phosphosulfate reductase: cysH (BQ2027_MB2413).
(4) Sulfite <=> Hydrogen sulfide. Hydrogen sulfide + 6 Oxidized ferredoxin + 3 H2O <=> Sulfite + 6 Reduced ferredoxin + 6 H+ (R00859, EC 1.8.7.1). Catalysed by sulfite reductase (ferredoxin): sira (BQ2027_MB2412).

Cysteine biosynthesis, serine => cysteine (module M00021, complete in this genome):
(1) L-Serine => O-Acetyl-L-serine. L-Serine + Acetyl-CoA <=> O-Acetyl-L-serine + CoA (R00586, EC 2.3.1.30). Catalysed by serine O-acetyltransferase: cysE (BQ2027_MB2363).
(2) O-Acetyl-L-serine + Hydrogen sulfide => L-Cysteine. O-Acetyl-L-serine + Hydrogen sulfide <=> L-Cysteine + Acetate (R00897, EC 2.5.1.47). Catalysed by cysteine synthase: cysK1 (BQ2027_MB2362), BQ2027_MB3709.

Further reactions:
3'-Phosphoadenylyl sulfate => Adenylyl sulfate. 3'-Phosphoadenylyl sulfate + H2O <=> Adenylyl sulfate + Orthophosphate (R00508, EC 3.1.3.7). Catalysed by 3'(2'), 5'-bisphosphate nucleotidase: cysQ (BQ2027_MB2155C); bifunctional oligoribonuclease and PAP phosphatase NrnA: nrnA (BQ2027_MB2862C).
Sulfite => Sulfate. Sulfite + Oxygen + H2O <=> Sulfate + Hydrogen peroxide (R00533, EC 1.8.3.1). Catalysed by sulfite oxidase: BQ2027_MB1786.
O-Succinyl-L-homoserine + Hydrogen sulfide => Succinate + L-Homocysteine. O-Succinyl-L-homoserine + Hydrogen sulfide <=> L-Homocysteine + Succinate (R01288, EC 2.5.1.48, 2.5.1.-). Catalysed by cystathionine gamma-synthase: metB (BQ2027_MB1108); O-succinylhomoserine sulfhydrylase: metZ (BQ2027_MB0397).
Hydrogen sulfide => Polysulfide. n Hydrogen sulfide + n Quinone <=> Polysulfide + n Hydroquinone (R10152, EC 1.8.5.4). Catalysed by sulfide:quinone oxidoreductase: BQ2027_MB0338.
Methanethiol => Dimethyl sulfide. S-Adenosyl-L-methionine + Methanethiol <=> S-Adenosyl-L-homocysteine + Dimethyl sulfide (R11546, EC 2.1.1.334). Catalysed by methanethiol S-methyltransferase: BQ2027_MB3266C.
Thiosulfate => Sulfite. Thiosulfate + Cyanide ion <=> Sulfite + Thiocyanate (R01931, EC 2.8.1.1). Catalysed by thiosulfate/3-mercaptopyruvate sulfurtransferase: cysA2 (BQ2027_MB0838C), sseB (BQ2027_MB2314), cyp141 (BQ2027_MB3144), sseA (BQ2027_MB3311).
L-Homoserine => O-Succinyl-L-homoserine. Succinyl-CoA + L-Homoserine <=> CoA + O-Succinyl-L-homoserine (R01777, EC 2.3.1.46). Catalysed by homoserine O-acetyltransferase/O-succinyltransferase: metA (BQ2027_MB3373).

Other genes on the map:
subI (BQ2027_MB2422C): PROBABLE SULFATE-BINDING LIPOPROTEIN SUBI [K23163]
cysT (BQ2027_MB2421C): PROBABLE SULFATE-TRANSPORT INTEGRAL MEMBRANE PROTEIN ABC TRANSPORTER CYST [K02046]
cysW (BQ2027_MB2420C): PROBABLE SULFATE-TRANSPORT INTEGRAL MEMBRANE PROTEIN ABC TRANSPORTER CYSW [K02047]
cysA1 (BQ2027_MB2419C): sulfate-transport atp-binding protein abc transporter cysa1 [K02045; EC 7.3.2.3]

Modules complete in this genome:
Cysteine biosynthesis, serine => cysteine (M00021)
Assimilatory sulfate reduction, sulfate => H2S (M00176)
